One subsystem of Results_151012_ethanol_0.25_iMM904_NADcorrected_1127_FTHFLm (tlawrence3/Tasmanian-Devil), a genome-scale metabolic model of Saccharomyces cerevisiae S288C: 3 reactions and 2 genes.
The model file names no subsystems; reactions are grouped by the subsystem or pathway that their identifiers have in BiGG, VMH, KEGG or MetaCyc, so a group may be only a fragment of its pathway.

1. Carnitine O aceyltransferase  mitochondrial, EC 2.3.1.7
   O_Acetylcarnitine + Coenzyme_A <-> Acetyl_CoA + L_Carnitine  (mitochondrion)
   Genes: CAT2 [YML042W]

2. Palmitoyl CoA desaturase  n C160CoA   n C161CoA, EC 1.14.19.1
   H + Nicotinamide adenine dinucleotide phosphate reduced + O2 + Palmitoyl CoA n C160CoA -> 2 H2O + Hexadecenoyl CoA n C161CoA + NADP+  (cytosol)
   Genes: OLE1 [YGL055W]

3. Stearoyl CoA desaturase  n C180CoA   n C181CoA, EC 1.14.19.1
   H + Nicotinamide adenine dinucleotide phosphate reduced + O2 + Stearoyl CoA n C180CoA -> 2 H2O + NADP+ + Octadecenoyl CoA n C181CoA  (cytosol)
   Genes: OLE1 [YGL055W]

Genes: CAT2, OLE1

Subsystem: Fatty Acid Metabolism